Organism: Mus musculus
Category: Metabolite Pathway / Metabolic

## Description
A triglyceride (TG, triacylglycerol, TAG, or triacylglyceride) is an ester derived from glycerol and three fatty acids. Triglycerides are the main constituents of body fat in humans and other animals, as well as vegetable fat. They are also present in the blood to enable the bidirectional transference of adipose fat and blood glucose from the liver, and are a major component of human skin oils (Wikipedia). De novo biosynthesis of triglycerides is also known as the phosphatidic acid pathway, and it is mainly associated with the liver and adipose tissue. All membrane-localized enzymes are coloured dark green in the image. First, dihydroxyacetone phosphate (or glycerone phosphate) from glycolysis is used by the cytosolic enzyme glycerol-3-phosphate dehydrogenase [NAD(+)] to synthesize sn-glycerol 3-phosphate. Second, the mitochondrial outer membrane enzyme glycerol-3-phosphate acyltransferase esterifies an acyl-group to the sn-1 position of sn-glycerol 3-phosphate to form 1-acyl-sn-glycerol 3-phosphate (lysophosphatidic acid or LPA). The next three steps are localized to the endoplasmic reticulum membrane. The enzyme 1-acyl-sn-glycerol-3-phosphate acyltransferase converts LPA into phosphatidic acid (1,2-diacyl-sn-glycerol 3-phosphate) by esterifying an acyl-group to the sn-2 position of the glycerol backbone. Next, magnesium-dependent phosphatidate phosphatase catalyzes the conversion of phosphatidic acid into diacylglycerol. Last, the enzyme diacylglycerol O-acyltransferase synthesizes triacylglycerol from diacylglycerol and a fatty acyl-CoA.

## Reactions and transport
1. NADH + Dihydroxyacetone phosphate + Hydrogen Ion => NAD + Glycerol 3-phosphate; catalyst: Glycerol-3-phosphate dehydrogenase [NAD(+)], cytoplasmic (Gpd1)
2. Meadoyl-CoA + Glycerol 3-phosphate => Coenzyme A + LPA(20:3(5Z,8Z,11Z)/0:0); catalyst: Glycerol-3-phosphate acyltransferase 1, mitochondrial (Gpam)
3. Transport: LPA(20:3(5Z,8Z,11Z)/0:0) [Mitochondrial Outer Membrane] => LPA(20:3(5Z,8Z,11Z)/0:0) [Endoplasmic Reticulum Membrane]
4. LPA(20:3(5Z,8Z,11Z)/0:0) + Eicosatetraenoyl-CoA => Coenzyme A + PA(20:3(5Z,8Z,11Z)/20:4(8Z,11Z,14Z,17Z)); catalyst: 1-acyl-sn-glycerol-3-phosphate acyltransferase beta (Agpat2)
5. Water + PA(20:3(5Z,8Z,11Z)/20:4(8Z,11Z,14Z,17Z)) => DG(20:3(5Z,8Z,11Z)/20:4(8Z,11Z,14Z,17Z)/0:0) + Phosphate; catalyst: Phosphatidate phosphatase LPIN1 (Lpin1)
6. Tetracosanoyl-CoA + DG(20:3(5Z,8Z,11Z)/20:4(8Z,11Z,14Z,17Z)/0:0) => Coenzyme A + TG(20:3(5Z,8Z,11Z)/20:4(8Z,11Z,14Z,17Z)/24:0); catalyst: Diacylglycerol O-acyltransferase 1 (Dgat1)

## Linked pathways
Glycolysis via Dihydroxyacetone phosphate

## Proteins
Diacylglycerol O-acyltransferase 1 (Dgat1, Q9Z2A7); Glycerol-3-phosphate acyltransferase 1, mitochondrial (Gpam, Q61586); Phosphatidate phosphatase LPIN1 (Lpin1, Q91ZP3); 1-acyl-sn-glycerol-3-phosphate acyltransferase beta (Agpat2, Q8K3K7); Glycerol-3-phosphate dehydrogenase [NAD(+)], cytoplasmic (Gpd1, P13707)

## Metabolites
Coenzyme A; DG(20:3(5Z,8Z,11Z)/20:4(8Z,11Z,14Z,17Z)/0:0); Dihydroxyacetone phosphate; Eicosatetraenoyl-CoA; Glycerol 3-phosphate; Hydrogen Ion; LPA(20:3(5Z,8Z,11Z)/0:0); Meadoyl-CoA; NAD; NADH; PA(20:3(5Z,8Z,11Z)/20:4(8Z,11Z,14Z,17Z)); Phosphate; TG(20:3(5Z,8Z,11Z)/20:4(8Z,11Z,14Z,17Z)/24:0); Tetracosanoyl-CoA; Water

## References
PMID 8944226, PMID 3027100, PMID 3755721, PMID 3015943, PMID 11792863, PMID 11138012, PMID 16141072

Pathway: De Novo Triacylglycerol Biosynthesis TG(20:3(5Z,8Z,11Z)/20:4(8Z,11Z,14Z,17Z)/24:0) (SMP0067892, PW068902)